UDP-N-acetylmuramoyl-pentapeptide biosynthesis I (meso-diaminopimelate containing) in an organism or community that the file does not name
Subsystem of Leptolyngbya_sp.O-77 (paromita98/RECONSTRUCTION-OF-GENOME-SCALE-METABOLIC-MODEL), a genome-scale metabolic model of an organism or community that the file does not name. It holds 10 reactions and 8 genes.

- L-Glutamate ⇌ D-Glutamate in the cytosol. glutamate racemase (EC 5.1.1.3), encoded by NZ_AP017367_1_693787_694557.
- ATP + D-Glutamate + UDP-N-acetylmuramoyl-L-alanine → Phosphate + H+ + ADP + UDP-N-acetylmuramoyl-L-alanyl-D-glutamate in the cytosol. UDP-N-acetylmuramoyl-L-alanine:D-glutamate ligase(ADP-forming) (EC 6.3.2.9), encoded by NZ_AP017367_1_1323473_1324885.
- ATP + meso-2,6-Diaminopimelate + UDP-N-acetylmuramoyl-L-alanyl-D-glutamate → Phosphate + H+ + ADP + UDP-N-acetylmuramoyl-L-alanyl-D-gamma-glutamyl-meso-2-6-diaminopimelate in the cytosol. UDP-N-acetylmuramoyl-L-alanyl-D-glutamate:(L)-meso-2,6-diaminoheptanedioate gamma-ligase (ADP-forming) (EC 6.3.2.13), encoded by NZ_AP017367_1_381407_379920.
- ATP + Ala-Ala + UDP-N-acetylmuramoyl-L-alanyl-D-gamma-glutamyl-meso-2-6-diaminopimelate → Phosphate + H+ + ADP + UDP-N-acetylmuramoyl-L-alanyl-D-glutamyl-6-carboxy-L-lysyl-D-alanyl- D-alanine in the cytosol. UDP-N-acetylmuramoyl-L-alanyl-D-glutamyl-meso-2,6-diaminoheptanedioate:D-alanyl-D-alanine ligase(ADP-forming) (EC 6.3.2.10), encoded by NZ_AP017367_1_2669186_2667936.
- Phosphoenolpyruvate + UDP-N-acetylglucosamine → Phosphate + UDP-N-acetylglucosamine enolpyruvate in the cytosol. Phosphoenolpyruvate:UDP-N-acetyl-D-glucosamine 1-carboxyvinyl-transferase (EC 2.5.1.7), encoded by NZ_AP017367_1_3701167_3699920.
- H+ + NADH + UDP-N-acetylglucosamine enolpyruvate → NAD + UDP-MurNAc in the cytosol. UDP-N-acetylmuramate:NADP+ oxidoreductase (EC 1.3.1.98, 1.1.1.158), encoded by NZ_AP017367_1_1387718_1388632.
- ATP + L-Alanine + UDP-MurNAc → Phosphate + H+ + ADP + UDP-N-acetylmuramoyl-L-alanine in the cytosol. UDP-N-acetylmuramate:L-alanine ligase (ADP-forming) (EC 6.3.2.8), encoded by NZ_AP017367_1_1385944_1387413.
- H+ + NADPH + UDP-N-acetylglucosamine enolpyruvate → NADP + UDP-MurNAc in the cytosol. UDP-N-acetylmuramate:NADP+ oxidoreductase (EC 1.3.1.98, 1.1.1.158), encoded by NZ_AP017367_1_1387718_1388632.
- ATP + 2 D-Alanine → Phosphate + H+ + ADP + Ala-Ala in the cytosol. D-AlanineD-Alanine ligase (ADP-forming) (EC 6.3.2.4), encoded by NZ_AP017367_1_4616269_4615169.
- ATP + Ala-Ala + UDP-N-acetylmuramoyl-L-alanyl-D-glutamyl-L-lysine → Phosphate + H+ + ADP + UDP-N-acetylmuramoyl-L-alanyl-D-glutamyl-L-lysyl-D-alanyl-D-alanine in the cytosol. UDP-N-acetylmuramoyl-L-alanyl-D-glutamyl-L-lysine:alanyl-D-alanine ligase (ADP-forming) (EC 6.3.2.10), encoded by NZ_AP017367_1_2669186_2667936.

Genes: NZ_AP017367_1_693787_694557, NZ_AP017367_1_3701167_3699920, NZ_AP017367_1_4616269_4615169, NZ_AP017367_1_1323473_1324885, NZ_AP017367_1_381407_379920, NZ_AP017367_1_1387718_1388632, NZ_AP017367_1_1385944_1387413, NZ_AP017367_1_2669186_2667936